Nitrogen metabolism in Bifidobacterium bifidum (strain S17)
Subsystem of Path2Models BMID000000140442, a genome-scale metabolic model of Bifidobacterium bifidum (strain S17). It holds 7 reactions and 15 genes.
The model assigns no subsystems; reactions are grouped by the KEGG pathway of their KEGG reaction, so a group may be only a fragment of its pathway. Arrows are two-way because the pipeline did not curate directions.

reaction | equation | compartment | EC | gene rule | PMID
L-Glutamate:ammonia ligase (ADP-forming) | H(+) + L-glutamine zwitterion + ADP + phosphate <=> NH4(+) + ATP + L-glutamate | intracellular | 6.3.1.2 | BBIF_0556 or BBIF_0719 or MetaCyc_GH1R_576_MONOMER or MetaCyc_GH1R_739_MONOMER | -
L-Glutamate:NADP+ oxidoreductase (transaminating) | H(+) + 2-oxoglutarate + L-glutamine zwitterion + NADPH <=> NADP(+) + 2 L-glutamate | intracellular | 1.4.1.13 | BBIF_0872 or BBIF_0873 or BBIF_0019 or BBIF_0311 or MetaCyc_GH1R_896_MONOMER or MetaCyc_GH1R_897_MONOMER | -
L-glutamate:NAD+ oxidoreductase (transaminating) | H(+) + NADH(2-) + 2-oxoglutarate + L-glutamine zwitterion <=> NAD(+) + 2 L-glutamate | intracellular | 1.4.1.14 | BBIF_0872 or BBIF_0873 or BBIF_0019 or BBIF_0311 | -
L-Glutamate:NADP+ oxidoreductase (deaminating) | H2O + NADP(+) + L-glutamate <=> H(+) + NH4(+) + 2-oxoglutarate + NADPH | intracellular | 1.4.1.13, 1.4.1.2, 1.4.1.3, 1.4.1.4 | BBIF_0019 or BBIF_0311 or BBIF_0872 or BBIF_0873 or MetaCyc_GH1R_20_MONOMER or MetaCyc_GH1R_896_MONOMER or MetaCyc_GH1R_897_MONOMER | -
L-glutamate:NAD+ oxidoreductase (deaminating) | H2O + NAD(+) + L-glutamate <=> H(+) + NADH(2-) + NH4(+) + 2-oxoglutarate | intracellular | 1.4.1.2, 1.4.1.3, 1.4.1.4 | BBIF_0019 or BBIF_0311 or BBIF_0872 or BBIF_0873 | -
Carbon-dioxide:ammonia ligase (ADP-forming,carbamate-phosphorylating) | 3 H(+) + carbamoyl phosphate(2-) + 2 ADP + phosphate <=> CO(2) + NH4(+) + H2O + 2 ATP | intracellular | 6.3.4.16 | MetaCyc_GH1R_1279_MONOMER or MetaCyc_GH1R_1280_MONOMER | -
carbonate hydro-lyase (carbon-dioxide-forming) | H(+) + bicarbonate <=> CO(2) + H2O | intracellular | 1.6.5.4, 4.2.1.1 | BBIF_0033 or MetaCyc_GH1R_36_MONOMER | -

Genes: BBIF_0872, BBIF_0873, BBIF_0019, BBIF_0311, MetaCyc_GH1R_896_MONOMER, MetaCyc_GH1R_897_MONOMER, MetaCyc_GH1R_20_MONOMER, BBIF_0556, BBIF_0719, MetaCyc_GH1R_576_MONOMER, MetaCyc_GH1R_739_MONOMER, BBIF_0033, MetaCyc_GH1R_36_MONOMER, MetaCyc_GH1R_1279_MONOMER, MetaCyc_GH1R_1280_MONOMER